One subsystem of Bacteroides coprophilus DSM 18228 (cgj-tang/MAMBO_MCMC_run), a genome-scale metabolic model of Phocaeicola coprophilus DSM 18228 = JCM 13818: 4 reactions and 3 genes.
The model file names no subsystems; reactions are grouped by the subsystem or pathway that their identifiers have in BiGG, VMH, KEGG or MetaCyc, so a group may be only a fragment of its pathway.

- CMP-3-deoxy-D-manno-octulosonate + KDO-lipid IV(A) <-> CMP + proton + KDO(2)-lipid IV(A) in the cytosol. 3-deoxy-D-manno-octulosonic acid transferase (EC 2.4.99.13), encoded by 0000000.0.peg.165.
- D-Arabinose 5-phosphate + Water + Phosphoenolpyruvate <-> 3-Deoxy-D-manno-octulosonate 8-phosphate + hydrogenphosphate in the cytosol. 3-deoxy-D-manno-octulosonic-acid 8-phosphate synthease, reversible (EC 2.5.1.55), encoded by 0000000.0.peg.1043.
- Sedoheptulose 7-phosphate <-> D-Glycero-D-manno-heptose 7-phosphate in the cytosol. sedoheptulose 7-phosphate isomerase (reversible) (EC 5.3.1.-), no gene assigned.
- dTDP-4-dehydro-6-deoxy-L-mannose(2-) + proton + Nicotinamide adenine dinucleotide phosphate - reduced <-> dTDP-L-rhamnose + Nicotinamide adenine dinucleotide phosphate in the cytosol. dTDP-4-dehydrorhamnose reductase, reversible (EC 1.1.1.133), encoded by 0000000.0.peg.2793.

Genes: 0000000.0.peg.165, 0000000.0.peg.1043, 0000000.0.peg.2793

Subsystem: Lipopolysaccharide biosynthesis